Organism: Homo sapiens
Category: Metabolic

Description:
A triglyceride (TG, triacylglycerol, TAG, or triacylglyceride) is an ester derived from glycerol and three fatty acids. Triglycerides are the main constituents of body fat in humans and other animals, as well as vegetable fat. They are also present in the blood to enable the bidirectional transference of adipose fat and blood glucose from the liver, and are a major component of human skin oils. (Wikipedia) De novo biosynthesis of triglycerides is also known as the phosphatidic acid pathway, and it is mainly associated with the liver and adipose tissue. All membrane-localized enzymes are coloured dark green in the image. First, dihydroxyacetone phosphate (or glycerone phosphate) from glycolysis is used by the cytosolic enzyme glycerol-3-phosphate dehydrogenase [NAD(+)] to synthesize sn-glycerol 3-phosphate. Second, the mitochondrial outer membrane enzyme glycerol-3-phosphate acyltransferase esterifies an acyl-group to the sn-1 position of sn-glycerol 3-phosphate to form 1-acyl-sn-glycerol 3-phosphate (lysophosphatidic acid or LPA). The next three steps are localized to the endoplasmic reticulum membrane. The enzyme 1-acyl-sn-glycerol-3-phosphate acyltransferase converts LPA into phosphatidic acid (1,2-diacyl-sn-glycerol 3-phosphate) by esterifying an acyl-group to the sn-2 position of the glycerol backbone. Next, magnesium-dependent phosphatidate phosphatase catalyzes the conversion of phosphatidic acid into diacylglycerol. Last, the enzyme diacylglycerol O-acyltransferase synthesizes triacylglycerol from diacylglycerol and a fatty acyl-CoA.

Reactions:
1. NADH + Dihydroxyacetone phosphate + Hydrogen Ion => NAD + Glycerol 3-phosphate; catalysed by Glycerol-3-phosphate dehydrogenase [NAD(+)], cytoplasmic (GPD1)
2. Eicosanoyl-CoA + Glycerol 3-phosphate => Coenzyme A + LPA(20:0/0:0); catalysed by Glycerol-3-phosphate acyltransferase 1, mitochondrial (GPAM)
3. LPA(20:0/0:0) + Docosanoyl-CoA => Coenzyme A + PA(20:0/22:0); catalysed by 1-acyl-sn-glycerol-3-phosphate acyltransferase alpha (AGPAT1)
4. Water + PA(20:0/22:0) => Phosphate + DG(20:0/22:0/0:0); catalysed by Phosphatidate phosphatase LPIN1 (LPIN1)
5. Anteisoheneicosanoyl-CoA + DG(20:0/22:0/0:0) => Coenzyme A + TG(20:0/22:0/a-21:0); catalysed by Diacylglycerol O-acyltransferase 1 (DGAT1)

Linked pathways:
Glycolysis via Dihydroxyacetone phosphate

Proteins:
Glycerol-3-phosphate acyltransferase 1, mitochondrial (GPAM, Q9HCL2); Glycerol-3-phosphate dehydrogenase [NAD(+)], cytoplasmic (GPD1, P21695); 1-acyl-sn-glycerol-3-phosphate acyltransferase alpha (AGPAT1, Q99943); Diacylglycerol O-acyltransferase 1 (DGAT1, O75907); Phosphatidate phosphatase LPIN1 (LPIN1, Q14693)

Metabolites:
Anteisoheneicosanoyl-CoA; Coenzyme A; DG(20:0/22:0/0:0); Dihydroxyacetone phosphate; Docosanoyl-CoA; Eicosanoyl-CoA; Glycerol 3-phosphate; Hydrogen Ion; LPA(20:0/0:0); NAD; NADH; PA(20:0/22:0); Phosphate; TG(20:0/22:0/a-21:0); Water

References:
PMID 18238778, PMID 21873652, PMID 16214399, PMID 8944226, PMID 24549054, PMID 7772607, PMID 14702039, PMID 17974005

Pathway: De Novo Triacylglycerol Biosynthesis TG(20:0/22:0/a-21:0) (SMP0033878, PW034780)